Metabolic pathways - Ruegeria sp. AD91A (part 4 of 9)
KEGG pathway rua01100
Organism: Ruegeria sp. AD91A (Prokaryotes > Bacteria > Alphaproteobacteria > Ruegeria)
The steps and any description are KEGG's general ones. This genome's genes are matched to them by orthology.

Pentose phosphate pathway (Pentose phosphate cycle) (module M00004, partly present):
(5) From the product of step 3: D-Ribulose 5-phosphate <=> D-Ribose 5-phosphate. Reaction R01056 (rpiA, rpiB), as in step 5 of module M00007.
(6) D-Ribose 5-phosphate + D-Xylulose 5-phosphate <=> Sedoheptulose 7-phosphate + D-Glyceraldehyde 3-phosphate. Reaction R01641 (tkt), as in step 3 of module M00007.
(7) Sedoheptulose 7-phosphate + D-Glyceraldehyde 3-phosphate <=> D-Erythrose 4-phosphate + D-Fructose 6-phosphate. Reaction R08575 (fsa), as in step 2 of module M00007.
(8) D-Erythrose 4-phosphate + D-Xylulose 5-phosphate <=> D-Fructose 6-phosphate + D-Glyceraldehyde 3-phosphate. Reaction R01067 (tkt), as in step 1 of module M00007.
(9) D-Fructose 6-phosphate <=> alpha-D-Glucose 6-phosphate. alpha-D-Glucose 6-phosphate <=> D-Fructose 6-phosphate (R13199, EC 5.3.1.9). Catalysed by glucose-6-phosphate isomerase: D1823_04570.
(10) alpha-D-Glucose 6-phosphate <=> beta-D-Glucose 6-phosphate (R02739, EC 5.3.1.9). Catalysed by glucose-6-phosphate isomerase: D1823_04570.

Cobalamin biosynthesis, aerobic, uroporphyrinogen III => precorrin 2 => cobyrinate a,c-diamide (module M00925, partly present):
(1) Uroporphyrinogen III <=> Precorrin 2. 2 S-Adenosyl-L-methionine + Uroporphyrinogen III <=> 2 S-Adenosyl-L-homocysteine + Precorrin 2 (R03194, EC 2.1.1.107). Catalysed by uroporphyrin-III C-methyltransferase: cobA (D1823_06230), cobA (D1823_08550), cobA (D1823_20250).
(2) Precorrin 2 <=> Precorrin 3A. S-Adenosyl-L-methionine + Precorrin 2 <=> S-Adenosyl-L-homocysteine + Precorrin 3A + H+ (R03948, EC 2.1.1.130). Catalysed by precorrin-2/cobalt-factor-2 C20-methyltransferase: D1823_08515.
(3) Precorrin 3A <=> Precorrin 3B. Precorrin 3A + Oxygen + NADH + H+ <=> Precorrin 3B + NAD+ + H2O (R05217, EC 1.14.13.83). Catalysed by precorrin-3B synthase: D1823_08505.
(4) Precorrin 3B <=> Precorrin 4. S-Adenosyl-L-methionine + Precorrin 3B <=> S-Adenosyl-L-homocysteine + Precorrin 4 (R05180, EC 2.1.1.131). Catalysed by precorrin-3B C17-methyltransferase / cobalt-factor III methyltransferase: cobJ (D1823_08520).
(5) Precorrin 4 <=> Precorrin 5. S-Adenosyl-L-methionine + Precorrin 4 <=> S-Adenosyl-L-homocysteine + Precorrin 5 (R05181, EC 2.1.1.133). Catalysed by precorrin-4/cobalt-precorrin-4 C11-methyltransferase: cobM (D1823_08540).
(6) Precorrin 5 <=> Precorrin 6X. Precorrin 6X + Acetate + S-Adenosyl-L-homocysteine <=> Precorrin 5 + S-Adenosyl-L-methionine + H2O (R05219, EC 2.1.1.152). Catalysed by precorrin-6A synthase: D1823_08555.
(7) Precorrin 6X <=> Precorrin 6Y. Precorrin 6Y + NADP+ <=> Precorrin 6X + NADPH + H+ (R05150, EC 1.3.1.54). Catalysed by precorrin-6A/cobalt-precorrin-6A reductase: D1823_08525.
(8) Precorrin 6Y <=> Precorrin 8X. Reaction R05149. No gene is listed for this step.
(9) Precorrin 8X <=> Hydrogenobyrinate (R05177, EC 5.4.99.61). Catalysed by precorrin-8X/cobalt-precorrin-8 methylmutase: D1823_08510.
(10) Hydrogenobyrinate <=> Hydrogenobyrinate a,c diamide. Hydrogenobyrinate + 2 L-Glutamine + 2 ATP + 2 H2O <=> Hydrogenobyrinate a,c diamide + 2 Orthophosphate + 2 L-Glutamate + 2 ADP (R05224, EC 6.3.5.9). Catalysed by cobyrinic acid a,c-diamide synthase: D1823_08545.
(11) Hydrogenobyrinate a,c diamide <=> Cob(II)yrinate a,c diamide. Hydrogenobyrinate a,c diamide + Cobalt ion + ATP + H2O <=> Cob(II)yrinate a,c diamide + Orthophosphate + ADP + H+ (R05227, EC 6.6.1.2). Catalysed by cobaltochelatase CobN: cobN (D1823_08500); cobaltochelatase CobS: cobS (D1823_01820); cobaltochelatase CobT: cobT (D1823_01815).

Tetrahydrofolate biosynthesis, GTP => THF (module M00126, partly present):
(1) GTP <=> Formamidopyrimidine nucleoside triphosphate. GTP + H2O <=> Formamidopyrimidine nucleoside triphosphate (R00428, EC 3.5.4.16). Catalysed by GTP cyclohydrolase IB: D1823_07590.
(2) Formamidopyrimidine nucleoside triphosphate <=> 2,5-Diaminopyrimidine nucleoside triphosphate. Formamidopyrimidine nucleoside triphosphate + H2O <=> 2,5-Diaminopyrimidine nucleoside triphosphate + Formate (R05046, EC 3.5.4.16). Catalysed by GTP cyclohydrolase IB: D1823_07590.
(3) 2,5-Diaminopyrimidine nucleoside triphosphate <=> 2,5-Diamino-6-(5'-triphosphoryl-3',4'-trihydroxy-2'-oxopentyl)-amino-4-oxopyrimidine (R05048, EC 3.5.4.16). Catalysed by GTP cyclohydrolase IB: D1823_07590.
(4) 2,5-Diamino-6-(5'-triphosphoryl-3',4'-trihydroxy-2'-oxopentyl)-amino-4-oxopyrimidine <=> 7,8-Dihydroneopterin 3'-triphosphate. 7,8-Dihydroneopterin 3'-triphosphate + H2O <=> 2,5-Diamino-6-(5'-triphosphoryl-3',4'-trihydroxy-2'-oxopentyl)-amino-4-oxopyrimidine (R04639, EC 3.5.4.16). Catalysed by GTP cyclohydrolase IB: D1823_07590.
(5) 7,8-Dihydroneopterin 3'-triphosphate <=> Dihydroneopterin phosphate. Reaction R04638. No gene is listed for this step.
(6) Dihydroneopterin phosphate <=> 7,8-Dihydroneopterin. Reaction R04621. No gene is listed for this step.
(7) 7,8-Dihydroneopterin <=> 6-(Hydroxymethyl)-7,8-dihydropterin. 7,8-Dihydroneopterin <=> Glycolaldehyde + 6-(Hydroxymethyl)-7,8-dihydropterin (R03504, EC 4.1.2.25). Catalysed by 7,8-dihydroneopterin aldolase/epimerase/oxygenase: D1823_07525.
(8) 6-(Hydroxymethyl)-7,8-dihydropterin <=> 6-Hydroxymethyl-7,8-dihydropterin diphosphate. ATP + 6-(Hydroxymethyl)-7,8-dihydropterin <=> AMP + 6-Hydroxymethyl-7,8-dihydropterin diphosphate (R03503, EC 2.7.6.3). Catalysed by 2-amino-4-hydroxy-6-hydroxymethyldihydropteridine diphosphokinase: folK (D1823_10585).
(9) From the product of step 7: 6-(Hydroxymethyl)-7,8-dihydropterin <=> Dihydropteroate. 6-(Hydroxymethyl)-7,8-dihydropterin + 4-Aminobenzoate <=> Dihydropteroate + H2O (R03066, EC 2.5.1.15). Catalysed by dihydropteroate synthase: folP (D1823_07520).
(10) From the product of step 8: 6-Hydroxymethyl-7,8-dihydropterin diphosphate <=> Dihydropteroate. 6-Hydroxymethyl-7,8-dihydropterin diphosphate + 4-Aminobenzoate <=> Diphosphate + Dihydropteroate (R03067, EC 2.5.1.15). Catalysed by dihydropteroate synthase: folP.
(11) Dihydropteroate <=> Dihydrofolate. ATP + Dihydropteroate + L-Glutamate <=> ADP + Orthophosphate + Dihydrofolate (R02237, EC 6.3.2.12, 6.3.2.17). Catalysed by dihydrofolate synthase / folylpolyglutamate synthase: D1823_19285.
(12) Dihydrofolate <=> Tetrahydrofolate. Reaction R00936 or R00939. No gene is listed for this step.

Histidine biosynthesis, PRPP => histidine (module M00026, partly present):
(1) 5-Phospho-alpha-D-ribose 1-diphosphate <=> 1-(5-Phospho-D-ribosyl)-ATP. 1-(5-Phospho-D-ribosyl)-ATP + Diphosphate <=> ATP + 5-Phospho-alpha-D-ribose 1-diphosphate (R01071, EC 2.4.2.17). Catalysed by ATP phosphoribosyltransferase: D1823_19050; ATP phosphoribosyltransferase regulatory subunit: D1823_19045.
(2) 1-(5-Phospho-D-ribosyl)-ATP <=> Phosphoribosyl-AMP. 1-(5-Phospho-D-ribosyl)-ATP + H2O <=> Phosphoribosyl-AMP + Diphosphate (R04035, EC 3.6.1.31). Catalysed by phosphoribosyl-ATP pyrophosphohydrolase: D1823_01545.
(3) Phosphoribosyl-AMP <=> 5-(5-Phospho-D-ribosylaminoformimino)-1-(5-phosphoribosyl)-imidazole-4-carboxamide. Phosphoribosyl-AMP + H2O <=> 5-(5-Phospho-D-ribosylaminoformimino)-1-(5-phosphoribosyl)-imidazole-4-carboxamide (R04037, EC 3.5.4.19). Catalysed by phosphoribosyl-AMP cyclohydrolase: D1823_05655.
(4) 5-(5-Phospho-D-ribosylaminoformimino)-1-(5-phosphoribosyl)-imidazole-4-carboxamide <=> N-(5'-Phospho-D-1'-ribulosylformimino)-5-amino-1-(5''-phospho-D-ribosyl)-4-imidazolecarboxamide (R04640, EC 5.3.1.16). Catalysed by phosphoribosylformimino-5-aminoimidazole carboxamide ribotide isomerase: hisA (D1823_01570), D1823_03360.
(5) N-(5'-Phospho-D-1'-ribulosylformimino)-5-amino-1-(5''-phospho-D-ribosyl)-4-imidazolecarboxamide <=> D-erythro-1-(Imidazol-4-yl)glycerol 3-phosphate. N-(5'-Phospho-D-1'-ribulosylformimino)-5-amino-1-(5''-phospho-D-ribosyl)-4-imidazolecarboxamide + L-Glutamine <=> D-erythro-1-(Imidazol-4-yl)glycerol 3-phosphate + 1-(5'-Phosphoribosyl)-5-amino-4-imidazolecarboxamide + L-Glutamate (R04558, EC 4.3.2.10). Catalysed by imidazole glycerol-phosphate synthase subunit HisF: hisF (D1823_01550); imidazole glycerol-phosphate synthase subunit HisH: hisH (D1823_01580).
(6) D-erythro-1-(Imidazol-4-yl)glycerol 3-phosphate <=> 3-(Imidazol-4-yl)-2-oxopropyl phosphate. D-erythro-1-(Imidazol-4-yl)glycerol 3-phosphate <=> 3-(Imidazol-4-yl)-2-oxopropyl phosphate + H2O (R03457, EC 4.2.1.19). Catalysed by imidazoleglycerol-phosphate dehydratase: hisB (D1823_01585).
(7) 3-(Imidazol-4-yl)-2-oxopropyl phosphate <=> L-Histidinol phosphate. L-Histidinol phosphate + 2-Oxoglutarate <=> 3-(Imidazol-4-yl)-2-oxopropyl phosphate + L-Glutamate (R03243, EC 2.6.1.9). Catalysed by histidinol-phosphate aminotransferase: D1823_09450, D1823_18240, D1823_21265.
(8) L-Histidinol phosphate <=> L-Histidinol. Reaction R03013. No gene is listed for this step.
(9) L-Histidinol <=> L-Histidinal. L-Histidinol + NAD+ <=> L-Histidinal + NADH + H+ (R03012, EC 1.1.1.23). Catalysed by histidinol dehydrogenase: hisD (D1823_00845).
(10) L-Histidinal <=> L-Histidine. L-Histidinal + H2O + NAD+ <=> L-Histidine + NADH + H+ (R01163, EC 1.1.1.23). Catalysed by histidinol dehydrogenase: hisD.

KDO2-lipid A biosynthesis, Raetz pathway, LpxL-LpxM type (module M00060, partly present):
(1) UDP-N-acetyl-alpha-D-glucosamine <=> UDP-3-O-(3-hydroxytetradecanoyl)-N-acetylglucosamine. (3R)-3-Hydroxytetradecanoyl-[acyl-carrier protein] + UDP-N-acetyl-alpha-D-glucosamine <=> Acyl-carrier protein + UDP-3-O-(3-hydroxytetradecanoyl)-N-acetylglucosamine (R04567, EC 2.3.1.129). Catalysed by UDP-N-acetylglucosamine acyltransferase: D1823_05715.
(2) UDP-3-O-(3-hydroxytetradecanoyl)-N-acetylglucosamine <=> UDP-3-O-(3-hydroxytetradecanoyl)-D-glucosamine. UDP-3-O-(3-hydroxytetradecanoyl)-N-acetylglucosamine + H2O <=> UDP-3-O-(3-hydroxytetradecanoyl)-D-glucosamine + Acetate (R04587, EC 3.5.1.108). Catalysed by UDP-3-O-[3-hydroxymyristoyl] N-acetylglucosamine deacetylase: D1823_01775.
(3) UDP-3-O-(3-hydroxytetradecanoyl)-D-glucosamine <=> UDP-2,3-bis(3-hydroxytetradecanoyl)glucosamine. UDP-3-O-(3-hydroxytetradecanoyl)-D-glucosamine + (3R)-3-Hydroxytetradecanoyl-[acyl-carrier protein] <=> UDP-2,3-bis(3-hydroxytetradecanoyl)glucosamine + Acyl-carrier protein (R04550, EC 2.3.1.191). Catalysed by UDP-3-O-[3-hydroxymyristoyl] glucosamine N-acyltransferase: lpxD (D1823_05305).
(4) UDP-2,3-bis(3-hydroxytetradecanoyl)glucosamine <=> Lipid X. UDP-2,3-bis(3-hydroxytetradecanoyl)glucosamine + H2O <=> UMP + Lipid X (R04549, EC 3.6.1.54). Catalysed by UDP-2,3-diacylglucosamine hydrolase: D1823_05710.
(5) UDP-2,3-bis(3-hydroxytetradecanoyl)glucosamine + Lipid X <=> Lipid A disaccharide. UDP-2,3-bis(3-hydroxytetradecanoyl)glucosamine + Lipid X <=> UDP + Lipid A disaccharide (R04606, EC 2.4.1.182). Catalysed by lipid-A-disaccharide synthase: lpxB (D1823_05705).
(6) Lipid A disaccharide <=> 2,3,2'3'-Tetrakis(3-hydroxytetradecanoyl)-D-glucosaminyl-1,6-beta-D-glucosamine 1,4'-bisphosphate. ATP + Lipid A disaccharide <=> ADP + 2,3,2'3'-Tetrakis(3-hydroxytetradecanoyl)-D-glucosaminyl-1,6-beta-D-glucosamine 1,4'-bisphosphate (R04657, EC 2.7.1.130). Catalysed by tetraacyldisaccharide 4'-kinase: D1823_16785.
(7) 2,3,2'3'-Tetrakis(3-hydroxytetradecanoyl)-D-glucosaminyl-1,6-beta-D-glucosamine 1,4'-bisphosphate <=> 3-Deoxy-D-manno-octulosonyl-lipid IV(A). 2,3,2'3'-Tetrakis(3-hydroxytetradecanoyl)-D-glucosaminyl-1,6-beta-D-glucosamine 1,4'-bisphosphate + CMP-3-deoxy-D-manno-octulosonate <=> 3-Deoxy-D-manno-octulosonyl-lipid IV(A) + CMP (R04658, EC 2.4.99.12). Catalysed by 3-deoxy-D-manno-octulosonic-acid transferase: D1823_01990, D1823_16790.
(8) 3-Deoxy-D-manno-octulosonyl-lipid IV(A) <=> KDO2-lipid IVA. 3-Deoxy-D-manno-octulosonyl-lipid IV(A) + CMP-3-deoxy-D-manno-octulosonate <=> KDO2-lipid IVA + CMP (R05074, EC 2.4.99.13). Catalysed by 3-deoxy-D-manno-octulosonic-acid transferase: D1823_01990, D1823_16790.
(9) KDO2-lipid IVA <=> Lauroyl-KDO2-lipid IV(A). Dodecanoyl-[acyl-carrier protein] + KDO2-lipid IVA <=> Lauroyl-KDO2-lipid IV(A) + Acyl-carrier protein (R05146, EC 2.3.1.241). Catalysed by Kdo2-lipid IVA lauroyltransferase/acyltransferase: D1823_03200.
(10) Lauroyl-KDO2-lipid IV(A) <=> KDO2-lipid A. Reaction R05075. No gene is listed for this step.

Riboflavin biosynthesis, plants and bacteria, GTP => riboflavin/FMN/FAD (module M00125, partly present):
(1) GTP <=> 2,5-Diamino-6-(5-phospho-D-ribosylamino)pyrimidin-4(3H)-one. GTP + 4 H2O <=> Formate + 2,5-Diamino-6-(5-phospho-D-ribosylamino)pyrimidin-4(3H)-one + 2 Orthophosphate (R00425, EC 3.5.4.25). Catalysed by GTP cyclohydrolase II: ribA (D1823_16870); 3,4-dihydroxy 2-butanone 4-phosphate synthase / GTP cyclohydrolase II: ribB (D1823_07955).
(2) 2,5-Diamino-6-(5-phospho-D-ribosylamino)pyrimidin-4(3H)-one <=> 5-Amino-6-(5'-phosphoribosylamino)uracil. 2,5-Diamino-6-(5-phospho-D-ribosylamino)pyrimidin-4(3H)-one + H2O <=> 5-Amino-6-(5'-phosphoribosylamino)uracil + Ammonia (R03459, EC 3.5.4.26). Catalysed by diaminohydroxyphosphoribosylaminopyrimidine deaminase / 5-amino-6-(5-phosphoribosylamino)uracil reductase: ribD (D1823_07980).
(3) 5-Amino-6-(5'-phosphoribosylamino)uracil <=> 5-Amino-6-(5'-phospho-D-ribitylamino)uracil. 5-Amino-6-(5'-phospho-D-ribitylamino)uracil + NADP+ <=> 5-Amino-6-(5'-phosphoribosylamino)uracil + NADPH + H+ (R03458, EC 1.1.1.193). Catalysed by diaminohydroxyphosphoribosylaminopyrimidine deaminase / 5-amino-6-(5-phosphoribosylamino)uracil reductase: ribD.
(4) 5-Amino-6-(5'-phospho-D-ribitylamino)uracil <=> 5-Amino-6-(1-D-ribitylamino)uracil. Reaction R07280. No gene is listed for this step.
(5) New starting compound: D-Ribulose 5-phosphate <=> L-3,4-Dihydroxybutan-2-one 4-phosphate. D-Ribulose 5-phosphate <=> L-3,4-Dihydroxybutan-2-one 4-phosphate + Formate (R07281, EC 4.1.99.12). Catalysed by 3,4-dihydroxy 2-butanone 4-phosphate synthase / GTP cyclohydrolase II: ribB.
(6) 5-Amino-6-(1-D-ribitylamino)uracil + L-3,4-Dihydroxybutan-2-one 4-phosphate <=> 6,7-Dimethyl-8-(D-ribityl)lumazine. 5-Amino-6-(1-D-ribitylamino)uracil + L-3,4-Dihydroxybutan-2-one 4-phosphate <=> 6,7-Dimethyl-8-(D-ribityl)lumazine + 2 H2O + Orthophosphate (R04457, EC 2.5.1.78). Catalysed by 6,7-dimethyl-8-ribityllumazine synthase: D1823_07950, D1823_15300.
(7) 6,7-Dimethyl-8-(D-ribityl)lumazine <=> Riboflavin. 2 6,7-Dimethyl-8-(D-ribityl)lumazine <=> Riboflavin + 5-Amino-6-(1-D-ribitylamino)uracil (R00066, EC 2.5.1.9). Catalysed by riboflavin synthase: D1823_07960.
(8) Riboflavin <=> FMN. ATP + Riboflavin <=> ADP + FMN (R00549, EC 2.7.1.26). Catalysed by riboflavin kinase / FMN adenylyltransferase: D1823_18355.
(9) FMN <=> FAD. ATP + FMN <=> Diphosphate + FAD (R00161, EC 2.7.7.2). Catalysed by riboflavin kinase / FMN adenylyltransferase: D1823_18355.

Formaldehyde assimilation, serine pathway (module M00346, partly present):
(1) Glycine <=> L-Serine. Reaction R00945 (D1823_08805, D1823_18715, D1823_20445, D1823_20495), as in step 1 of module M00140.
(2) L-Serine <=> Hydroxypyruvate. L-Serine + Glyoxylate <=> Hydroxypyruvate + Glycine (R00588, EC 2.6.1.45). Catalysed by alanine-glyoxylate transaminase / serine-glyoxylate transaminase / serine-pyruvate transaminase: D1823_09455, D1823_21180.
(3) Hydroxypyruvate <=> D-Glycerate. D-Glycerate + NAD+ <=> Hydroxypyruvate + NADH + H+ (R01388, EC 1.1.1.26, 1.1.1.81). Catalysed by glyoxylate reductase: D1823_00925; glyoxylate/hydroxypyruvate reductase: D1823_09935, D1823_11900.
(4) D-Glycerate <=> 2-Phospho-D-glycerate. D-Glycerate + ATP <=> 2-Phospho-D-glycerate + ADP (R08572, EC 2.7.1.165). Catalysed by glycerate 2-kinase: D1823_01070.
(5) 2-Phospho-D-glycerate <=> Phosphoenolpyruvate. Reaction R00658 (D1823_04010), as in step 2 of module M00003.
(6) Phosphoenolpyruvate <=> Oxaloacetate. Reaction R00345. No gene is listed for this step.
(7) Oxaloacetate <=> (S)-Malate. Reaction R00342 (D1823_08245, mdh), as in step 10 of module M00009.
(8) (S)-Malate <=> L-Malyl-CoA. ATP + (S)-Malate + CoA <=> ADP + Orthophosphate + L-Malyl-CoA (R01256, EC 6.2.1.9). Catalysed by malate-CoA ligase subunit alpha: D1823_20505; malate-CoA ligase subunit beta: D1823_20510.
(9) L-Malyl-CoA <=> Glyoxylate. Reaction R00473 (D1823_18170, D1823_20490), as in step 10 of module M00373.
(10) Glyoxylate <=> Glycine. Reaction R00588 (D1823_09455, D1823_21180), as in step 2 of module M00346.

Deoxyribonucleotide biosynthesis, ADP/GDP/CDP/UDP => dATP/dGTP/dCTP/dUTP (module M00053, partly present):
(1) ADP <=> dADP. dADP + Thioredoxin disulfide + H2O <=> Thioredoxin + ADP (R02017, EC 1.17.4.1). Catalysed by ribonucleoside-diphosphate reductase alpha chain: D1823_04825, D1823_19060.
(2) dADP <=> dATP. ATP + dADP <=> ADP + dATP (R01137, EC 2.7.4.6). Catalysed by nucleoside-diphosphate kinase: D1823_06890.
(3) New starting compound: GDP <=> dGDP. dGDP + Thioredoxin disulfide + H2O <=> GDP + Thioredoxin (R02019, EC 1.17.4.1). Catalysed by ribonucleoside-diphosphate reductase alpha chain: D1823_04825, D1823_19060.
(4) dGDP <=> dGTP. ATP + dGDP <=> ADP + dGTP (R01857, EC 2.7.4.6). Catalysed by nucleoside-diphosphate kinase: D1823_06890.
(5) New starting compound: CDP <=> dCDP. dCDP + Thioredoxin disulfide + H2O <=> Thioredoxin + CDP (R02024, EC 1.17.4.1). Catalysed by ribonucleoside-diphosphate reductase alpha chain: D1823_04825, D1823_19060.
(6) dCDP <=> dCTP. ATP + dCDP <=> ADP + dCTP (R02326, EC 2.7.4.6). Catalysed by nucleoside-diphosphate kinase: D1823_06890.
(7) New starting compound: UDP <=> dUDP. dUDP + Thioredoxin disulfide + H2O <=> Thioredoxin + UDP (R02018, EC 1.17.4.1). Catalysed by ribonucleoside-diphosphate reductase alpha chain: D1823_04825, D1823_19060.
(8) dUDP <=> dUTP. ATP + dUDP <=> ADP + dUTP (R02331, EC 2.7.4.6). Catalysed by nucleoside-diphosphate kinase: D1823_06890.

Leucine degradation, leucine => acetoacetate + acetyl-CoA (module M00036, partly present):
(1) L-Leucine <=> 4-Methyl-2-oxopentanoate. L-Leucine + 2-Oxoglutarate <=> 4-Methyl-2-oxopentanoate + L-Glutamate (R01090, EC 2.6.1.42). Catalysed by branched-chain amino acid aminotransferase: D1823_11995, D1823_15220.
(2) 4-Methyl-2-oxopentanoate + Enzyme N6-(lipoyl)lysine => [Dihydrolipoyllysine-residue (2-methylpropanoyl)transferase] S-(3-methylbutanoyl)dihydrolipoyllysine. 4-Methyl-2-oxopentanoate + Thiamin diphosphate <=> 3-Methyl-1-hydroxybutyl-ThPP + CO2 (R07601, EC 1.2.4.4). Catalysed by 2-oxoisovalerate dehydrogenase E1 component: D1823_18880. Then: 3-Methyl-1-hydroxybutyl-ThPP + Enzyme N6-(lipoyl)lysine <=> [Dihydrolipoyllysine-residue (2-methylpropanoyl)transferase] S-(3-methylbutanoyl)dihydrolipoyllysine + Thiamin diphosphate (R07602, EC 1.2.4.4). Catalysed by 2-oxoisovalerate dehydrogenase E1 component: D1823_18880.
(3) [Dihydrolipoyllysine-residue (2-methylpropanoyl)transferase] S-(3-methylbutanoyl)dihydrolipoyllysine <=> 3-Methylbutanoyl-CoA + Enzyme N6-(dihydrolipoyl)lysine. Reaction R04097. No gene is listed for this step.
(4) Enzyme N6-(dihydrolipoyl)lysine <=> Enzyme N6-(lipoyl)lysine. Reaction R07618 (lpdA), as in step 6 of module M00009.
(5) From the product of step 3: 3-Methylbutanoyl-CoA <=> 3-Methylcrotonyl-CoA. 3-Methylbutanoyl-CoA + FAD <=> 3-Methylcrotonyl-CoA + FADH2 (R04095, EC 1.3.8.4, 1.3.8.7). Catalysed by acyl-CoA dehydrogenase: D1823_00405, D1823_20430, D1823_20845; isovaleryl-CoA dehydrogenase: D1823_02035.
(6) 3-Methylcrotonyl-CoA <=> 3-Methylglutaconyl-CoA. ATP + 3-Methylcrotonyl-CoA + HCO3- <=> ADP + Orthophosphate + 3-Methylglutaconyl-CoA (R04138, EC 6.4.1.4). Catalysed by 3-methylcrotonyl-CoA carboxylase alpha subunit: D1823_02065; 3-methylcrotonyl-CoA carboxylase beta subunit: D1823_02055.
(7) 3-Methylglutaconyl-CoA <=> (S)-3-Hydroxy-3-methylglutaryl-CoA. (S)-3-Hydroxy-3-methylglutaryl-CoA <=> 3-Methylglutaconyl-CoA + H2O (R02085, EC 4.2.1.18). Catalysed by methylglutaconyl-CoA hydratase: D1823_02075.
(8) (S)-3-Hydroxy-3-methylglutaryl-CoA <=> Acetoacetate. (S)-3-Hydroxy-3-methylglutaryl-CoA <=> Acetyl-CoA + Acetoacetate (R01360, EC 4.1.3.4). Catalysed by hydroxymethylglutaryl-CoA lyase: D1823_02070.

Methionine biosynthesis, aspartate => homoserine => methionine (module M00017, partly present):
(1) L-Aspartate <=> 4-Phospho-L-aspartate. Reaction R00480 (D1823_09480), as in step 1 of module M00016.
(2) 4-Phospho-L-aspartate <=> L-Aspartate 4-semialdehyde. Reaction R02291 (D1823_15150), as in step 2 of module M00016.
(3) L-Aspartate 4-semialdehyde <=> L-Homoserine. L-Homoserine + NAD+ <=> L-Aspartate 4-semialdehyde + NADH + H+ (R01773, EC 1.1.1.3). Catalysed by homoserine dehydrogenase: D1823_08070. Alternatively: L-Homoserine + NADP+ <=> L-Aspartate 4-semialdehyde + NADPH + H+ (R01775, EC 1.1.1.3). Catalysed by homoserine dehydrogenase: D1823_08070.
(4) L-Homoserine <=> O-Succinyl-L-homoserine. Succinyl-CoA + L-Homoserine <=> CoA + O-Succinyl-L-homoserine (R01777, EC 2.3.1.46). Catalysed by homoserine O-succinyltransferase/O-acetyltransferase: D1823_06395.
(5) O-Succinyl-L-homoserine <=> L-Cystathionine. Reaction R03260. No gene is listed for this step.
(6) From the product of step 3: L-Homoserine <=> O-Phospho-L-homoserine. Reaction R01771. No gene is listed for this step.
(7) O-Phospho-L-homoserine <=> L-Cystathionine. Reaction R13363. No gene is listed for this step.
(8) L-Cystathionine <=> L-Homocysteine. L-Cystathionine + H2O <=> L-Homocysteine + Ammonia + Pyruvate (R01286, EC 4.4.1.13). Catalysed by cysteine-S-conjugate beta-lyase: D1823_10655.
(9) L-Homocysteine <=> L-Methionine. 5-Methyltetrahydrofolate + L-Homocysteine <=> Tetrahydrofolate + L-Methionine (R00946, EC 2.1.1.13). Catalysed by 5-methyltetrahydrofolate--homocysteine methyltransferase: D1823_05055, bmt (D1823_05930). Alternatively: 5-Methyltetrahydropteroyltri-L-glutamate + L-Homocysteine <=> Tetrahydropteroyltri-L-glutamate + L-Methionine (R04405, EC 2.1.1.14). Catalysed by 5-methyltetrahydropteroyltriglutamate--homocysteine methyltransferase: D1823_18800.

Phenylacetate degradation, phenylaxetate => acetyl-CoA/succinyl-CoA (module M00878, partly present):
(1) Phenylacetic acid <=> Phenylacetyl-CoA. ATP + Phenylacetic acid + CoA <=> AMP + Diphosphate + Phenylacetyl-CoA (R02539, EC 6.2.1.30). Catalysed by phenylacetate-CoA ligase: paaF (D1823_21420).
(2) Phenylacetyl-CoA <=> 2-(1,2-Epoxy-1,2-dihydrophenyl)acetyl-CoA. Phenylacetyl-CoA + Oxygen + NADPH + H+ <=> 2-(1,2-Epoxy-1,2-dihydrophenyl)acetyl-CoA + H2O + NADP+ (R09838, EC 1.14.13.149). Catalysed by ring-1,2-phenylacetyl-CoA epoxidase subunit PaaA: D1823_18930, D1823_18955; ring-1,2-phenylacetyl-CoA epoxidase subunit PaaB: D1823_18935; ring-1,2-phenylacetyl-CoA epoxidase subunit PaaC: paaI (D1823_18940); ring-1,2-phenylacetyl-CoA epoxidase subunit PaaD: paaJ (D1823_18945); ring-1,2-phenylacetyl-CoA epoxidase subunit PaaE: D1823_18950, D1823_20665.
(3) 2-(1,2-Epoxy-1,2-dihydrophenyl)acetyl-CoA <=> 2-Oxepin-2(3H)-ylideneacetyl-CoA (R09837, EC 5.3.3.18). Catalysed by 2-(1,2-epoxy-1,2-dihydrophenyl)acetyl-CoA isomerase: D1823_05935, D1823_21410.
(4) 2-Oxepin-2(3H)-ylideneacetyl-CoA <=> 3-Oxo-5,6-dehydrosuberyl-CoA semialdehyde. 2-Oxepin-2(3H)-ylideneacetyl-CoA + H2O <=> 3-Oxo-5,6-dehydrosuberyl-CoA semialdehyde (R09836, EC 3.3.2.12). Catalysed by oxepin-CoA hydrolase / 3-oxo-5,6-dehydrosuberyl-CoA semialdehyde dehydrogenase: paaZ (D1823_21380).
(5) 3-Oxo-5,6-dehydrosuberyl-CoA semialdehyde <=> 3-Oxo-5,6-dehydrosuberyl-CoA. 3-Oxo-5,6-dehydrosuberyl-CoA semialdehyde + NADP+ + H2O <=> 3-Oxo-5,6-dehydrosuberyl-CoA + NADPH + H+ (R09820, EC 1.2.1.91). Catalysed by oxepin-CoA hydrolase / 3-oxo-5,6-dehydrosuberyl-CoA semialdehyde dehydrogenase: paaZ.
(6) 3-Oxo-5,6-dehydrosuberyl-CoA <=> 5-Carboxy-2-pentenoyl-CoA. 3-Oxo-5,6-dehydrosuberyl-CoA + CoA <=> 5-Carboxy-2-pentenoyl-CoA + Acetyl-CoA (R09839, EC 2.3.1.223). Catalysed by 2-(1,2-epoxy-1,2-dihydrophenyl)acetyl-CoA isomerase: D1823_05935, D1823_21410.
(7) 5-Carboxy-2-pentenoyl-CoA <=> (3S)-3-Hydroxyadipyl-CoA. 5-Carboxy-2-pentenoyl-CoA + H2O <=> (3S)-3-Hydroxyadipyl-CoA (R06942, EC 4.2.1.17). Catalysed by 3-hydroxyacyl-CoA dehydrogenase / enoyl-CoA hydratase / 3-hydroxybutyryl-CoA epimerase: D1823_08725.
(8) (3S)-3-Hydroxyadipyl-CoA <=> 3-Oxoadipyl-CoA. (3S)-3-Hydroxyadipyl-CoA + NAD+ <=> 3-Oxoadipyl-CoA + NADH + H+ (R06941, EC 1.1.1.157, 1.1.1.35). Catalysed by 3-hydroxybutyryl-CoA dehydrogenase: D1823_10430, D1823_11455; 3-hydroxyacyl-CoA dehydrogenase / enoyl-CoA hydratase / 3-hydroxybutyryl-CoA epimerase: D1823_08725.
(9) 3-Oxoadipyl-CoA <=> Succinyl-CoA. Reaction R00829. No gene is listed for this step.

Cobalamin biosynthesis, anaerobic, uroporphyrinogen III => sirohydrochlorin => cobyrinate a,c-diamide (module M00924, partly present):
(1) Uroporphyrinogen III <=> Precorrin 2. Reaction R03194 (cobA), as in step 1 of module M00925.
(2) Precorrin 2 <=> Sirohydrochlorin. Reaction R03947. No gene is listed for this step.
(3) Sirohydrochlorin <=> Cobalt-sirohydrochlorin. Reaction R05807. No gene is listed for this step.
(4) Cobalt-sirohydrochlorin <=> Cobalt-factor III. Cobalt-sirohydrochlorin + S-Adenosyl-L-methionine <=> Cobalt-factor III + S-Adenosyl-L-homocysteine (R05808, EC 2.1.1.151). Catalysed by precorrin-2/cobalt-factor-2 C20-methyltransferase: D1823_08515.
(5) Cobalt-factor III <=> Cobalt-precorrin 4. S-Adenosyl-L-methionine + Cobalt-factor III + Reduced acceptor <=> S-Adenosyl-L-homocysteine + Cobalt-precorrin 4 + Acceptor (R11580, EC 2.1.1.272). Catalysed by precorrin-3B C17-methyltransferase / cobalt-factor III methyltransferase: cobJ.
(6) Cobalt-precorrin 4 <=> Cobalt-precorrin 5A. Cobalt-precorrin 4 + S-Adenosyl-L-methionine <=> Cobalt-precorrin 5A + S-Adenosyl-L-homocysteine (R05810, EC 2.1.1.271). Catalysed by precorrin-4/cobalt-precorrin-4 C11-methyltransferase: cobM.
(7) Cobalt-precorrin 5A <=> Cobalt-precorrin 5B. Cobalt-precorrin 5A + H2O <=> Cobalt-precorrin 5B + Acetaldehyde (R07772, EC 3.7.1.12). Catalysed by cobalt-precorrin 5A hydrolase: D1823_08535.
(8) Cobalt-precorrin 5B <=> Cobalt-precorrin 6. Reaction R07773. No gene is listed for this step.
(9) Cobalt-precorrin 6 <=> Cobalt-dihydro-precorrin 6. Cobalt-precorrin 6 + NADH + H+ <=> Cobalt-dihydro-precorrin 6 + NAD+ (R05812, EC 1.3.1.106). Catalysed by precorrin-6A/cobalt-precorrin-6A reductase: D1823_08525.
(10) Cobalt-dihydro-precorrin 6 <=> Cobalt-precorrin 7. Reaction R07774. No gene is listed for this step.
(11) Cobalt-precorrin 7 <=> Cobalt-precorrin 8. Reaction R07775. No gene is listed for this step.
(12) Cobalt-precorrin 8 <=> Cobyrinate (R05814, EC 5.4.99.60). Catalysed by precorrin-8X/cobalt-precorrin-8 methylmutase: D1823_08510.
(13) Cobyrinate <=> Cob(II)yrinate a,c diamide. Cobyrinate + 2 L-Glutamine + 2 ATP + 2 H2O <=> Cob(II)yrinate a,c diamide + 2 L-Glutamate + 2 ADP + 2 Orthophosphate (R05815, EC 6.3.5.11). Catalysed by cobyrinic acid a,c-diamide synthase: D1823_08545.

NAD biosynthesis, tryptophan => quinolinate => NAD (module M00912, partly present):
(1) L-Tryptophan <=> L-Formylkynurenine. L-Tryptophan + Oxygen <=> L-Formylkynurenine (R00678, EC 1.13.11.11). Catalysed by tryptophan 2,3-dioxygenase: D1823_13775.
(2) L-Formylkynurenine <=> L-Kynurenine. L-Formylkynurenine + H2O <=> Formate + L-Kynurenine (R01959, EC 3.5.1.9). Catalysed by arylformamidase: D1823_13780.
(3) L-Kynurenine <=> 3-Hydroxy-L-kynurenine. Reaction R01960. No gene is listed for this step.
(4) 3-Hydroxy-L-kynurenine <=> 3-Hydroxyanthranilate. 3-Hydroxy-L-kynurenine + H2O <=> 3-Hydroxyanthranilate + L-Alanine (R02668, EC 3.7.1.3). Catalysed by kynureninase: kynU (D1823_01915).
(5) 3-Hydroxyanthranilate <=> 2-Amino-3-carboxymuconate semialdehyde. 3-Hydroxyanthranilate + Oxygen <=> 2-Amino-3-carboxymuconate semialdehyde (R02665, EC 1.13.11.6). Catalysed by 3-hydroxyanthranilate 3,4-dioxygenase: D1823_20145.
(6) 2-Amino-3-carboxymuconate semialdehyde <=> Quinolinate. Quinolinate + H2O <=> 2-Amino-3-carboxymuconate semialdehyde (R04293). Non-enzymatic.
(7) Quinolinate <=> Nicotinate D-ribonucleotide. Reaction R03348 (nadC), as in step 3 of module M00115.
(8) Nicotinate D-ribonucleotide <=> Deamino-NAD+. Reaction R03005 (D1823_17585), as in step 4 of module M00115.
(9) Deamino-NAD+ <=> NAD+. Reaction R00189 (D1823_11850), as in step 5 of module M00115.

Ubiquinone biosynthesis, O2-independent, prokaryotes, chorismate (+ polyprenyl-PP) => ubiquinol (module M00989, partly present):
(1) Chorismate <=> 4-Hydroxybenzoate. Reaction R01302. No gene is listed for this step.
(2) 4-Hydroxybenzoate + all-trans-Polyprenyl diphosphate <=> 4-Hydroxy-3-polyprenylbenzoate. all-trans-Polyprenyl diphosphate + 4-Hydroxybenzoate <=> 4-Hydroxy-3-polyprenylbenzoate + Diphosphate (R05000, EC 2.5.1.39). Catalysed by 4-hydroxybenzoate polyprenyltransferase: D1823_12675.
(3) 4-Hydroxy-3-polyprenylbenzoate <=> 2-Polyprenylphenol. 2-Polyprenylphenol + CO2 <=> 4-Hydroxy-3-polyprenylbenzoate (R04985, EC 4.1.1.98). Catalysed by 4-hydroxy-3-polyprenylbenzoate decarboxylase: D1823_20770; flavin prenyltransferase: D1823_20775.
(4) 2-Polyprenylphenol <=> 2-Polyprenyl-6-hydroxyphenol. 2-Polyprenylphenol + Prephenate + Acceptor <=> 2-Polyprenyl-6-hydroxyphenol + Phenylpyruvate + CO2 + Reduced acceptor (R13439, EC 1.97.1.15). Catalysed by 2-(all-trans-polyprenyl)phenol 6-hydroxylase (prephenate) UbiU: D1823_20760; 2-(all-trans-polyprenyl)phenol 6-hydroxylase (prephenate) UbiV: D1823_20755.
(5) 2-Polyprenyl-6-hydroxyphenol <=> 2-Polyprenyl-6-methoxyphenol. 2-Polyprenyl-6-hydroxyphenol + S-Adenosyl-L-methionine <=> 2-Polyprenyl-6-methoxyphenol + S-Adenosyl-L-homocysteine (R08769, EC 2.1.1.222). Catalysed by 2-polyprenyl-6-hydroxyphenyl methylase / 3-demethylubiquinone-9 3-methyltransferase: ubiG (D1823_13815).
